A KEGG organism pathway
Organism: Enterobacteriaceae bacterium bta3-1 (Prokaryotes > Bacteria > Enterobacteria > unclassified Enterobacteriaceae)
Projected from a reference pathway through KEGG orthologs, so not all of it need apply to this organism.
Only part of this genome's gene assignments is listed here.

Reaction sequence 1 (genes listed for only part of it)
(1) L-Lysine => Cadaverine. L-Lysine <=> Cadaverine + CO2 (R00462, EC 4.1.1.18). Catalysed by lysine decarboxylase: F652_2458, cadB (F652_3828).
(2) Cadaverine => 5-Aminopentanal. Cadaverine + 2-Oxoglutarate <=> 5-Aminopentanal + L-Glutamate (R12214, EC 2.6.1.82). Catalysed by putrescine aminotransferase: F652_405.
(3) 5-Aminopentanal => 5-Aminopentanoate. Reaction R12215.
(4) 5-Aminopentanoate <=> 5-Oxopentanoate. 5-Aminopentanoate + 2-Oxoglutarate <=> 5-Oxopentanoate + L-Glutamate (R02274, EC 2.6.1.48). Catalysed by 4-aminobutyrate aminotransferase / (S)-3-amino-2-methylpropionate transaminase / 5-aminovalerate transaminase: F652_2679.
(5) 5-Oxopentanoate <=> Glutarate. Reaction R02401.
(6) Glutarate + 2-Oxoglutarate => (S)-2-Hydroxyglutarate + Succinate. Glutarate + 2-Oxoglutarate + Oxygen <=> (S)-2-Hydroxyglutarate + Succinate + CO2 (R12216, EC 1.14.11.64). Catalysed by glutarate dioxygenase: csiD (F652_2682).
(7) (S)-2-Hydroxyglutarate => 2-Oxoglutarate. (S)-2-Hydroxyglutarate + Quinone <=> 2-Oxoglutarate + Hydroquinone (R12217, EC 1.1.5.13). Catalysed by (S)-2-hydroxyglutarate dehydrogenase: F652_2681.

Further reactions
Crotonoyl-CoA => (S)-3-Hydroxybutanoyl-CoA. (S)-3-Hydroxybutanoyl-CoA <=> Crotonoyl-CoA + H2O (R03026, EC 4.2.1.17). Catalysed by enoyl-CoA hydratase: paaA (F652_223); 3-hydroxyacyl-CoA dehydrogenase / enoyl-CoA hydratase / 3-hydroxybutyryl-CoA epimerase: F652_1991; 3-hydroxyacyl-CoA dehydrogenase / enoyl-CoA hydratase / 3-hydroxybutyryl-CoA epimerase / enoyl-CoA isomerase: F652_3630.
(S)-3-Hydroxybutanoyl-CoA <=> Acetoacetyl-CoA. (S)-3-Hydroxybutanoyl-CoA + NAD+ <=> Acetoacetyl-CoA + NADH + H+ (R01975, EC 1.1.1.35). Catalysed by 3-hydroxyacyl-CoA dehydrogenase / enoyl-CoA hydratase / 3-hydroxybutyryl-CoA epimerase: F652_1991; 3-hydroxyacyl-CoA dehydrogenase / enoyl-CoA hydratase / 3-hydroxybutyryl-CoA epimerase / enoyl-CoA isomerase: F652_3630.
Acetoacetyl-CoA => Acetyl-CoA. 2 Acetyl-CoA <=> CoA + Acetoacetyl-CoA (R00238, EC 2.3.1.9). Catalysed by acetyl-CoA C-acetyltransferase: F652_2869.
L-Lysine <=> D-Lysine (R00460, EC 5.1.1.10). Catalysed by amino-acid racemase: F652_511.
[Dihydrolipoyllysine-residue succinyltransferase] S-glutaryldihydrolipoyllysine => Glutaryl-CoA. Glutaryl-CoA + Enzyme N6-(dihydrolipoyl)lysine <=> CoA + [Dihydrolipoyllysine-residue succinyltransferase] S-glutaryldihydrolipoyllysine (R02571, EC 2.3.1.61). Catalysed by 2-oxoglutarate dehydrogenase E2 component (dihydrolipoamide succinyltransferase): F652_388.
Enzyme N6-(dihydrolipoyl)lysine => Enzyme N6-(lipoyl)lysine. Enzyme N6-(dihydrolipoyl)lysine + NAD+ <=> Enzyme N6-(lipoyl)lysine + NADH + H+ (R07618, EC 1.8.1.4). Catalysed by dihydrolipoyl dehydrogenase: F652_2548, F652_3524.
Acetoacetate + Butanoyl-CoA => Acetoacetyl-CoA. Butanoyl-CoA + Acetoacetate <=> Butanoic acid + Acetoacetyl-CoA (R01365, EC 2.8.3.9). Catalysed by acetate CoA/acetoacetate CoA-transferase alpha subunit: F652_2872; acetate CoA/acetoacetate CoA-transferase beta subunit: F652_2871.
D-Lysine => Cadaverine. D-Lysine <=> Cadaverine + CO2 (R12305, EC 4.1.1.116). Catalysed by D-ornithine/D-lysine decarboxylase: F652_2879.

This pathway is Lysine degradation - Enterobacteriaceae bacterium bta3-1.
KEGG pathway ebb00310
Class: Metabolism > Amino acid metabolism

Modules complete in this genome
Lysine degradation, bacteria, L-lysine => succinate (M00956)
